One subsystem of CC (cumbof/muODE), a genome-scale metabolic model of an organism or community that the file does not name: 5 reactions and 2 genes.

- 3 H2O + GTP -> PPi + 3 H+ + Formate + 2,5-Diamino-6-(5'-phosphoribosylamino)-4-pyrimidineone in the cytosol. GTP 7,8-8,9-dihydrolase (diphosphate-forming) (EC 3.5.4.25), encoded by CP102277_1_2222.
- Dihydroneopterin -> Glycolaldehyde + 6-hydroxymethyl dihydropterin in the cytosol. 2-amino-4-hydroxy-6-(D-erythro-1,2,3-trihydroxypropyl)-7,8-dihydropteridine glycolaldehyde-lyase (EC 4.1.2.25), encoded by CP102277_1_813.
- ATP + 6-hydroxymethyl dihydropterin -> H+ + AMP + 2-Amino-4-hydroxy-6-hydroxymethyl-7-8-dihydropteridinediphosphate in the cytosol. ATP:2-amino-4-hydroxy-6-hydroxymethyl-7,8-dihydropteridine 6'-pyrophosphotransferase (EC 2.7.6.3), encoded by CP102277_1_813.
- Phosphate + Dihydroneopterin <-> H2O + Dihydroneopterin phosphate in the cytosol. Dihydroneopterin monophosphate dephosphorylase (EC 3.6.1.-), no gene assigned.
- ATP + 2-amino-6-[1-hydroxyethyl]-7-methyl-7,8-dihydropterin -> 2 H+ + AMP + [1-(2-amino-7-methyl-4-oxo-7,8-dihydro-3H-pteridin-6-yl)]ethyl diphosphate in the cytosol. 2-amino-4-hydroxy-6-hydroxymethyldihydropteridine diphosphokinase (EC 2.7.6.3), encoded by CP102277_1_813.

Genes: CP102277_1_2222, CP102277_1_813

Subsystem: 6-hydroxymethyl-dihydropterin diphosphate biosynthesis III (Chlamydia)